# Cardiolipin Biosynthesis CL(10:0/12:0/i-13:0/a-15:0) (PW178491)

Organism: Homo sapiens
Category: Metabolic

## Description
Cardiolipin (CL) is an important component of the inner mitochondrial membrane where it constitutes about 20% of the total lipid composition. It is essential for the optimal function of numerous enzymes that are involved in mitochondrial energy metabolism (Wikipedia). Cardiolipin biosynthesis occurs mainly in the mitochondria, but there also exists an alternative synthesis route for CDP-diacylglycerol that takes place in the endoplasmic reticulum. This second route may supplement this pathway. All membrane-localized enzymes are coloured dark green in the image. First, dihydroxyacetone phosphate (or glycerone phosphate) from glycolysis is used by the cytosolic enzyme glycerol-3-phosphate dehydrogenase [NAD(+)] to synthesize sn-glycerol 3-phosphate. Second, the mitochondrial outer membrane enzyme glycerol-3-phosphate acyltransferase esterifies an acyl-group to the sn-1 position of sn-glycerol 3-phosphate to form 1-acyl-sn-glycerol 3-phosphate (lysophosphatidic acid or LPA). Third, the enzyme 1-acyl-sn-glycerol-3-phosphate acyltransferase converts LPA into phosphatidic acid (PA or 1,2-diacyl-sn-glycerol 3-phosphate) by esterifying an acyl-group to the sn-2 position of the glycerol backbone. PA is then transferred to the inner mitochondrial membrane to continue cardiolipin synthesis. Fourth, magnesium-dependent phosphatidate cytidylyltransferase catalyzes the conversion of PA into CDP-diacylglycerol. Fifth, CDP-diacylglycerol--glycerol-3-phosphate 3-phosphatidyltransferase synthesizes phosphatidylglycerophosphate (PGP). Sixth, phosphatidylglycerophosphatase and protein-tyrosine phosphatase dephosphorylates PGP to form phosphatidylglycerol (PG). Last, cardiolipin synthase catalyzes the synthesis of cardiolipin by transferring a phosphatidyl group from a second CDP-diacylglycerol to PG. It requires a divalent metal cation cofactor.

## Reactions among these elements
1. Dihydroxyacetone phosphate + NADH => Glycerol 3-phosphate + NAD; catalyst: Glycerol-3-phosphate dehydrogenase [NAD(+)], cytoplasmic (GPD1)
2. Decanoyl-CoA + Glycerol 3-phosphate => Coenzyme A + LysoPA(10:0/0:0); catalyst: Glycerol-3-phosphate acyltransferase (GPAM), glycerol-3-phosphate acyltransferase
3. LysoPA(10:0/0:0) + Lauroyl-CoA => Coenzyme A + PA(10:0/12:0); catalyst: 1-Acyl-sn-glycerol-3-phosphate acyltransferase epsilon

## Proteins
Glycerol-3-phosphate dehydrogenase [NAD(+)], cytoplasmic (GPD1, P21695); 1-Acyl-sn-glycerol-3-phosphate acyltransferase epsilon (AGPAT5, Q9NUQ2); Phosphatidate cytidylyltransferase 2 (CDS2, O95674); CDP-diacylglycerol--glycerol-3-phosphate 3-phosphatidyltransferase, mitochondrial (PGS1, Q32NB8); Phosphatidylglycerophosphatase and protein-tyrosine phosphatase 1 (PTPMT1, Q8WUK0); Cardiolipin synthase (CRLS1, Q9UJA2); Glycerol-3-phosphate acyltransferase

## Genes in the diagram
GPAM

## Metabolites
CDP-DG(10:0/12:0); CDP-DG(i-13:0/a-15:0); Coenzyme A; Cytidine monophosphate; Cytidine triphosphate; Decanoyl-CoA; Dihydroxyacetone phosphate; Glycerol 3-phosphate; Hydrogen Ion; Lauroyl-CoA; LysoPA(10:0/0:0); NAD; NADH; PA(10:0/12:0); PG(16:0/16:0); PGP(10:0/12:0); Phosphate; Pyrophosphate; Water

## References
PMID 16678169, PMID 21173190, PMID 22409430, PMID 16460752